AGORA2 Klebsiella oxytoca 10 5245: Ascorbate and aldarate metabolism
Organism: Klebsiella oxytoca 10 5245
6 reactions and 4 genes.
Reactions are grouped by the subsystem they have in other AGORA2 strains.

- L-ascorbate-6-phosphate + H2O => 3-keto-L-gulonate-6-phosphate + H+ in the cytoplasm. L-ascorbate 6-phosphate lactonase (EC 3.1.1.-), encoded by HMPREF9689_RS01880.
- D-Galactarate => 5-Dehydro-4-deoxy-D-glucarate + H2O in the cytoplasm. galactarate dehydratase (EC 4.2.1.42), encoded by HMPREF9689_RS07280.
- 5-Dehydro-4-deoxy-D-glucarate => 2-Hydroxy-3-oxopropanoate + Pyruvate in the cytoplasm. 5-dehydro-4-deoxyglucarate aldolase (EC 4.1.2.20), encoded by HMPREF9689_RS07290.
- 2-Hydroxy-3-oxopropanoate + Pyruvate <=> 2-Dehydro-3-deoxy-D-glucarate in the cytoplasm. 2-dehydro-3-deoxyglucarate aldolase (EC 4.1.2.20), encoded by HMPREF9689_RS07290.
- D-glucarate(2-) => 5-Dehydro-4-deoxy-D-glucarate + H2O in the cytoplasm. glucarate dehydratase (EC 4.2.1.40), encoded by HMPREF9689_RS09845.
- D-glucarate(2-) => 2-Dehydro-3-deoxy-D-glucarate + H2O in the cytoplasm. D-glucarate hydro-lyase (EC 4.2.1.40), encoded by HMPREF9689_RS09845.

Genes: HMPREF9689_RS07290, HMPREF9689_RS01880, HMPREF9689_RS07280, HMPREF9689_RS09845